One subsystem of SRR9220233.asm1 (Gibbons-Lab/2021_microbiome_course_data), a genome-scale metabolic model of an organism or community that the file does not name: 4 reactions and 1 gene.
The model file names no subsystems; reactions are grouped by the subsystem or pathway that their identifiers have in BiGG, VMH, KEGG or MetaCyc, so a group may be only a fragment of its pathway.

1. Fatty acid biosynthesis (n-C14:1)
   Dodecanoyl-ACP (n-C12:0ACP) + 2 H+ + Malonyl-[acyl-carrier protein] + NADPH → Acyl carrier protein + CO2 + H2O + NADP+ + Cis-tetradec-7-enoyl-[acyl-carrier protein] (n-C14:1)  (cytosol)

2. B-ketoacyl synthetase (octadecanoate), EC 2.3.1.41
   Acetyl-CoA + 23 H+ + 8 Malonyl CoA + 16 NADPH → 8 CO2 + 9 CoA + 7 H2O + 16 NADP+ + Octadecanoate (n-C18:0)  (cytosol)
   Genes: k141_12_316

3. B-ketoacyl synthetase (n-C18:1)
   Acetyl-CoA + 22 H+ + 8 Malonyl CoA + 15 NADPH → 8 CO2 + 9 CoA + 7 H2O + 15 NADP+ + Octadecenoate (n-C18:1)  (cytosol)
   Genes: k141_12_316

4. B-ketoacyl synthetase (n-C16:1)
   Acetyl-CoA + 19 H+ + 7 Malonyl CoA + 13 NADPH → 7 CO2 + 8 CoA + 6 H2O + Hexadecenoate (n-C16:1) + 13 NADP+  (cytosol)
   Genes: k141_12_316

Subsystem: Fatty acid synthesis